2035835.0 (lanl/friendlyNets): Methane metabolism
Organism: Geodermatophilus chilensis
6 reactions and 6 genes.
The model file names no subsystems; reactions are grouped by the subsystem or pathway that their identifiers have in BiGG, VMH, KEGG or MetaCyc, so a group may be only a fragment of its pathway.

reaction | equation | compartment | EC | gene rule | PMID
L-glutamate:coenzyme F420-0 ligase (GDP-forming) | 10-[(2S,3S,4R)-5-{[(1S)-1-carboxylatoethyl phosphonato]oxy}-2,3,4-trihydroxypentyl]-8-hydroxy- 2,4-dioxo-2H,3H,4H,10H-pyrimido[4,5-b]quinolin-3-ide + L-Glutamate + GTP => Coenzyme F420-1 + Phosphate + GDP + H+ | cytosol | 6.3.2.31 | WP_100497692.1 | -
L-glutamate:coenzyme F420-1 ligase (GDP-forming) | L-Glutamate + GTP + Coenzyme F420-1 => Coenzyme F420 + Phosphate + GDP + H+ | cytosol | 6.3.2.34 | WP_100497692.1 | -
S-(hydroxymethyl)glutathione synthase | GSH + Formaldehyde <=> S-(Hydroxymethyl)glutathione | cytosol | 4.4.1.22 | - | -
ATP:D-fructose-6-phosphate 1-phosphotransferase | D-fructose-6-phosphate + ATP => D-fructose-1,6-bisphosphate + ADP + H+ | cytosol | 2.7.1.11 | WP_100500598.1 or WP_100497492.1 | -
D-Fructose-1,6-bisphosphate 1-phosphohydrolase | H2O + D-fructose-1,6-bisphosphate => Phosphate + D-fructose-6-phosphate | cytosol | 3.1.3.11 | WP_269799629.1 or WP_100500932.1 | -
D-fructose-1,6-bisphosphate D-glyceraldehyde-3-phosphate-lyase (glycerone-phosphate-forming) | D-fructose-1,6-bisphosphate <=> Glycerone-phosphate + Glyceraldehyde3-phosphate | cytosol | 4.1.2.13 | WP_100499081.1 | -